One subsystem of SRR9220534.asm1 (Gibbons-Lab/2021_microbiome_course_data), a genome-scale metabolic model of an organism or community that the file does not name: 282 reactions and 11 genes (part 1 of 2).
The model file names no subsystems; reactions are grouped by the subsystem or pathway that their identifiers have in BiGG, VMH, KEGG or MetaCyc, so a group may be only a fragment of its pathway.

1. (R)-Propane-1,2-diol transport via diffusion (extracellular to periplasm)
   (R)-Propane-1,2-diol [extracellular space] <-> (R)-Propane-1,2-diol [periplasm]
   Genes: k141_34_9 or k141_51_12 or k141_56_62 or k141_68_37
   MetaNetX MNXR94683

2. (S)-Propane-1,2-diol transport via diffusion (extracellular to periplasm)
   (S)-Propane-1,2-diol [extracellular space] <-> (S)-Propane-1,2-diol [periplasm]
   Genes: k141_34_9 or k141_51_12 or k141_56_62 or k141_68_37
   MetaNetX MNXR94684

3. 23cAMP transport via diffusion (extracellular to periplasm)
   2',3'-Cyclic AMP [extracellular space] <-> 2',3'-Cyclic AMP [periplasm]
   Genes: k141_34_9 or k141_51_12 or k141_56_62 or k141_68_37
   MetaNetX MNXR94718

4. 23cCMP transport via diffusion (extracellular to periplasm)
   2',3'-Cyclic CMP [extracellular space] <-> 2',3'-Cyclic CMP [periplasm]
   Genes: k141_34_9 or k141_51_12 or k141_56_62 or k141_68_37
   MetaNetX MNXR94720

5. 23cGMP transport via diffusion (extracellular to periplasm)
   2',3'-Cyclic GMP [extracellular space] <-> 2',3'-Cyclic GMP [periplasm]
   Genes: k141_34_9 or k141_51_12 or k141_56_62 or k141_68_37
   MetaNetX MNXR94721

6. 23cUMP transport via diffusion (extracellular to periplasm)
   2',3'-Cyclic UMP [extracellular space] <-> 2',3'-Cyclic UMP [periplasm]
   Genes: k141_34_9 or k141_51_12 or k141_56_62 or k141_68_37
   MetaNetX MNXR94726

7. 2,3-diaminopropionate transport via diffusion
   2,3-diaminopropionate [extracellular space] <-> 2,3-diaminopropionate [periplasm]
   Genes: k141_34_9 or k141_51_12 or k141_56_62 or k141_68_37
   MetaNetX MNXR94728

8. Meso-2,6-Diaminoheptanedioate transport via diffusion (extracellular to periplasm)
   Meso-2,6-Diaminoheptanedioate [extracellular space] <-> Meso-2,6-Diaminoheptanedioate [periplasm]
   Genes: k141_34_9 or k141_51_12 or k141_56_62 or k141_68_37
   MetaNetX MNXR94741

9. D Glycerate 2 phosphate transport via diffusion extracellular to periplasm
   D-Glycerate 2-phosphate [extracellular space] <-> D-Glycerate 2-phosphate [periplasm]
   Genes: k141_34_9 or k141_51_12 or k141_56_62 or k141_68_37
   MetaNetX MNXR94826

10. Dihydroxyphenylacetaldehyde transport via diffusion (extracellular to periplasm)
   3,4-Dihydroxyphenylacetaldehyde [extracellular space] <-> 3,4-Dihydroxyphenylacetaldehyde [periplasm]
   Genes: k141_34_9 or k141_51_12 or k141_56_62 or k141_68_37
   MetaNetX MNXR94848

11. 3AMP transport via diffusion (extracellular to periplasm)
   3 AMP [extracellular space] <-> 3 AMP [periplasm]
   Genes: k141_34_9 or k141_51_12 or k141_56_62 or k141_68_37
   MetaNetX MNXR94857

12. 3CMP transport via diffusion (extracellular to periplasm)
   3 CMP [extracellular space] <-> 3 CMP [periplasm]
   Genes: k141_34_9 or k141_51_12 or k141_56_62 or k141_68_37
   MetaNetX MNXR94861

13. 3GMP transport via diffusion (extracellular to periplasm)
   Guanosine 3 phosphate [extracellular space] <-> Guanosine 3 phosphate [periplasm]
   Genes: k141_34_9 or k141_51_12 or k141_56_62 or k141_68_37
   MetaNetX MNXR94868

14. LalaDgluMdap (tripeptide) transport via diffusion (extracellular to periplasm)
   L-alanine-D-glutamate-meso-2,6-diaminoheptanedioate [extracellular space] <-> L-alanine-D-glutamate-meso-2,6-diaminoheptanedioate [periplasm]
   Genes: k141_34_9 or k141_51_12 or k141_56_62 or k141_68_37
   MetaNetX MNXR94971

15. 3 Phospho D glycerate transport via diffusion extracellular to periplasm
   3-Phospho-D-glycerate [extracellular space] <-> 3-Phospho-D-glycerate [periplasm]
   Genes: k141_34_9 or k141_51_12 or k141_56_62 or k141_68_37
   MetaNetX MNXR94974

16. 3UMP transport via diffusion (extracellular to periplasm)
   3 UMP [extracellular space] <-> 3 UMP [periplasm]
   Genes: k141_34_9 or k141_51_12 or k141_56_62 or k141_68_37
   MetaNetX MNXR94983

17. 3 hydroxyphenylacetic acid transport via diffusion extracellular to periplasm
   3 Hydroxyphenylacetic acid C8H8O3 [extracellular space] <-> 3 Hydroxyphenylacetic acid C8H8O3 [periplasm]
   Genes: k141_34_9 or k141_51_12 or k141_56_62 or k141_68_37
   MetaNetX MNXR94986

18. 4-hydroxyphenylacetaldehyde transport via diffusion (extracellular to periplasm)
   4-Hydroxyphenylacetaldehyde [extracellular space] <-> 4-Hydroxyphenylacetaldehyde [periplasm]
   Genes: k141_34_9 or k141_51_12 or k141_56_62 or k141_68_37
   MetaNetX MNXR95017

19. LalaDgluMdapDala (pentapeptide) transport via diffusion (extracellular to periplasm)
   L-alanine-D-glutamate-meso-2,6-diaminoheptanedioate-D-alanine [extracellular space] <-> L-alanine-D-glutamate-meso-2,6-diaminoheptanedioate-D-alanine [periplasm]
   Genes: k141_34_9 or k141_51_12 or k141_56_62 or k141_68_37
   MetaNetX MNXR95051

20. 4 hydroxyphenylacetate transport via diffusion extracellular to periplasm
   4 Hydroxyphenylacetic acid C8H8O3 [extracellular space] <-> 4 Hydroxyphenylacetic acid C8H8O3 [periplasm]
   Genes: k141_34_9 or k141_51_12 or k141_56_62 or k141_68_37
   Rhea 33175, 33176; MetaNetX MNXR137954

21. 5-Dehydro-D-gluconate transport via diffusion (extracellular to periplasm)
   5-Dehydro-D-gluconate [extracellular space] <-> 5-Dehydro-D-gluconate [periplasm]
   Genes: k141_34_9 or k141_51_12 or k141_56_62 or k141_68_37
   MetaNetX MNXR95067

22. 5-Methylthio-D-ribose transport via proton diffusion (extracellular to periplasm)
   5-Methylthio-D-ribose [extracellular space] <-> 5-Methylthio-D-ribose [periplasm]
   Genes: k141_34_9 or k141_51_12 or k141_56_62 or k141_68_37
   Rhea 34955, 34956; MetaNetX MNXR95091

23. 4-aminobutyrate transport via diffusion (extracellular to periplasm)
   4-Aminobutanoate [extracellular space] <-> 4-Aminobutanoate [periplasm]
   Genes: k141_34_9 or k141_51_12 or k141_56_62 or k141_68_37
   Rhea 35035, 35036; MetaNetX MNXR94993

24. Acetoacetate transport via diffusion (extracellular to periplasm)
   Acetoacetate [extracellular space] <-> Acetoacetate [periplasm]
   Genes: k141_34_9 or k141_51_12 or k141_56_62 or k141_68_37
   Rhea 29751, 29752; MetaNetX MNXR95208

25. Acetaldehyde transport via diffusion (extracellular to periplasm)
   Acetaldehyde [extracellular space] <-> Acetaldehyde [periplasm]
   Genes: k141_34_9 or k141_51_12 or k141_56_62 or k141_68_37
   MetaNetX MNXR95212

26. N-acetyl-D-galactosamine 1-phosphate transport via diffusion (extracellular to periplasm)
   N-Acetyl-D-galactosamine 1-phosphate [extracellular space] <-> N-Acetyl-D-galactosamine 1-phosphate [periplasm]
   Genes: k141_34_9 or k141_51_12 or k141_56_62 or k141_68_37
   MetaNetX MNXR95234

27. N-acetyl-D-galactosamine transport via diffusion (extracellular to periplasm)
   N-Acetyl-D-galactosamine [extracellular space] <-> N-Acetyl-D-galactosamine [periplasm]
   Genes: k141_34_9 or k141_51_12 or k141_56_62 or k141_68_37
   MetaNetX MNXR95244

28. N-acetyl-D-glucosamine 1-phosphate transport via diffusion (extracellular to periplasm)
   N-Acetyl-D-glucosamine 1-phosphate [extracellular space] <-> N-Acetyl-D-glucosamine 1-phosphate [periplasm]
   Genes: k141_34_9 or k141_51_12 or k141_56_62 or k141_68_37
   MetaNetX MNXR95246

29. N-Acetyl-D-glucosamine transport via diffusion (extracellular to periplasm)
   N-Acetyl-D-glucosamine [extracellular space] <-> N-Acetyl-D-glucosamine [periplasm]
   Genes: k141_34_9 or k141_51_12 or k141_56_62 or k141_68_37
   MetaNetX MNXR95252

30. N-acetyl-D-mannosamine transport via diffusion (extracellular to periplasm)
   N-Acetyl-D-mannosamine [extracellular space] <-> N-Acetyl-D-mannosamine [periplasm]
   Genes: k141_34_9 or k141_51_12 or k141_56_62 or k141_68_37
   MetaNetX MNXR95277

31. N-acetylmuramate transport via diffusion (extracellular to periplasm)
   N-Acetylmuramate [extracellular space] -> N-Acetylmuramate [periplasm]
   Genes: k141_34_9 or k141_51_12 or k141_56_62 or k141_68_37
   MetaNetX MNXR95279

32. Cisaconitat transport via diffusion extracellular to periplasm
   Cis-Aconitate [extracellular space] <-> Cis-Aconitate [periplasm]
   Genes: k141_34_9 or k141_51_12 or k141_56_62 or k141_68_37
   MetaNetX MNXR95381

33. O-Acetyl-L-serine transport via diffusion (extracellular to periplasm)
   O-Acetyl-L-serine [extracellular space] <-> O-Acetyl-L-serine [periplasm]
   Genes: k141_34_9 or k141_51_12 or k141_56_62 or k141_68_37
   Rhea 29659, 29660; MetaNetX MNXR95416

34. Acetate transport via diffusion (extracellular to periplasm)
   Acetate [extracellular space] <-> Acetate [periplasm]
   Genes: k141_34_9 or k141_51_12 or k141_56_62 or k141_68_37
   Rhea 27814, 27815; MetaNetX MNXR95431

35. Adenine transport via diffusion (extracellular to periplasm)
   Adenine [extracellular space] <-> Adenine [periplasm]
   Genes: k141_34_9 or k141_51_12 or k141_56_62 or k141_68_37
   MetaNetX MNXR95445

36. AEP transport via diffusion extracellular to periplasm
   2-Aminoethylphosphonate [extracellular space] <-> 2-Aminoethylphosphonate [periplasm]
   Genes: k141_34_9 or k141_51_12 or k141_56_62 or k141_68_37
   MetaNetX MNXR95499

37. Agmatine transport via diffusion (extracellular to periplasm)
   Agmatine [extracellular space] <-> Agmatine [periplasm]
   Genes: k141_34_9 or k141_51_12 or k141_56_62 or k141_68_37
   MetaNetX MNXR95556

38. Aminoimidazole riboside transport via diffusion extracellular to periplasm
   Aminoimidazole-riboside [extracellular space] <-> Aminoimidazole-riboside [periplasm]
   Genes: k141_34_9 or k141_51_12 or k141_56_62 or k141_68_37
   MetaNetX MNXR95648

39. Alpha-ketoglutarate transport via diffusion (extracellular to periplasm)
   2-Oxoglutarate [extracellular space] <-> 2-Oxoglutarate [periplasm]
   Genes: k141_34_9 or k141_51_12 or k141_56_62 or k141_68_37
   MetaNetX MNXR95663

40. D-alanyl-D-alanine (DalaDala) transport via diffusion (extracellular to periplasm)
   D-Alanyl-D-alanine [extracellular space] <-> D-Alanyl-D-alanine [periplasm]
   Genes: k141_34_9 or k141_51_12 or k141_56_62 or k141_68_37
   MetaNetX MNXR95679

41. L-alanine transport via diffusion (extracellular to periplasm)
   L-Alanine [extracellular space] <-> L-Alanine [periplasm]
   Genes: k141_34_9 or k141_51_12 or k141_56_62 or k141_68_37
   MetaNetX MNXR95706

42. Allantoin transport via diffusion (extracellular to periplasm)
   Allantoin [extracellular space] <-> Allantoin [periplasm]
   Genes: k141_34_9 or k141_51_12 or k141_56_62 or k141_68_37
   MetaNetX MNXR95771

43. Allose transport via diffusion (extracellular to periplasm)
   D-Allose [extracellular space] <-> D-Allose [periplasm]
   Genes: k141_34_9 or k141_51_12 or k141_56_62 or k141_68_37
   MetaNetX MNXR95776

44. AMP transport via diffusion (extracellular to periplasm)
   AMP [extracellular space] <-> AMP [periplasm]
   Genes: k141_34_9 or k141_51_12 or k141_56_62 or k141_68_37
   MetaNetX MNXR95830

45. GlcNAc-anhMurNAc transport via diffusion (extracellular to periplasm)
   N-Acetyl-D-glucosamine(anhydrous)N-Acetylmuramic acid [extracellular space] <-> N-Acetyl-D-glucosamine(anhydrous)N-Acetylmuramic acid [periplasm]
   Genes: k141_34_9 or k141_51_12 or k141_56_62 or k141_68_37
   MetaNetX MNXR95839

46. Arbutin transport via diffusion (extracellular to periplasm)
   Arbutin [extracellular space] -> Arbutin [periplasm]
   Genes: k141_34_9 or k141_51_12 or k141_56_62 or k141_68_37
   Rhea 35023, 35024; MetaNetX MNXR95933

47. L-arabinose transport via diffusion (extracellular to periplasm)
   L-Arabinose [extracellular space] <-> L-Arabinose [periplasm]
   Genes: k141_34_9 or k141_51_12 or k141_56_62 or k141_68_37
   MetaNetX MNXR95913

48. L-arginine transport via diffusion (extracellular to periplasm)
   L-Arginine [extracellular space] <-> L-Arginine [periplasm]
   Genes: k141_34_9 or k141_51_12 or k141_56_62 or k141_68_37
   Rhea 32143, 32144; MetaNetX MNXR95951

49. L-ascorbate transport via diffusion (extracellular to periplasm)
   L-Ascorbate [extracellular space] <-> L-Ascorbate [periplasm]
   Genes: k141_34_9 or k141_51_12 or k141_56_62 or k141_68_37
   MetaNetX MNXR138070

50. L-asparagine transport via diffusion (extracellular to periplasm)
   L-Asparagine [extracellular space] <-> L-Asparagine [periplasm]
   Genes: k141_34_9 or k141_51_12 or k141_56_62 or k141_68_37
   MetaNetX MNXR96069

51. Arsenite transport via diffusion (extracellular to periplasm)
   Arsenite [extracellular space] <-> Arsenite [periplasm]
   Genes: k141_34_9 or k141_51_12 or k141_56_62 or k141_68_37
   MetaNetX MNXR96073

52. L-aspartate transport via diffusion (extracellular to periplasm)
   L-Aspartate [extracellular space] <-> L-Aspartate [periplasm]
   Genes: k141_34_9 or k141_51_12 or k141_56_62 or k141_68_37
   MetaNetX MNXR96107

53. Beta-alanine transport via diffusion (extracellular to periplasm)
   Beta-Alanine [extracellular space] <-> Beta-Alanine [periplasm]
   Genes: k141_34_9 or k141_51_12 or k141_56_62 or k141_68_37
   MetaNetX MNXR95682

54. Butanesulfonate transport via diffusion (extracellular to periplasm)
   Butanesulfonate [extracellular space] <-> Butanesulfonate [periplasm]
   Genes: k141_34_9 or k141_51_12 or k141_56_62 or k141_68_37
   MetaNetX MNXR96351

55. Butyrate transport via diffusion (extracellular to periplasm)
   Butyrate (n-C4:0) [extracellular space] <-> Butyrate (n-C4:0) [periplasm]
   Genes: k141_34_9 or k141_51_12 or k141_56_62 or k141_68_37
   MetaNetX MNXR96352

56. Calcium (Ca+2) transport via diffusion (extracellular to periplasm), EC 3.6.3.8
   Calcium [extracellular space] <-> Calcium [periplasm]
   Genes: k141_34_9 or k141_51_12 or k141_56_62 or k141_68_37
   Rhea 29671, 29672; MetaNetX MNXR96436

57. Cadmium (Cd+2) transport via diffusion (extracellular to periplasm)
   Cadmium [extracellular space] <-> Cadmium [periplasm]
   Genes: k141_34_9 or k141_51_12 or k141_56_62 or k141_68_37
   Rhea 28707, 28708; MetaNetX MNXR96499

58. L-Cysteinylglycine transport via diffusion (extracellular to periplasm)
   Cys Gly [extracellular space] <-> Cys Gly [periplasm]
   Genes: k141_34_9 or k141_51_12 or k141_56_62 or k141_68_37
   MetaNetX MNXR96658

59. Choline transport via diffusion (extracellular to periplasm)
   Choline [extracellular space] <-> Choline [periplasm]
   Genes: k141_34_9 or k141_51_12 or k141_56_62 or k141_68_37
   Rhea 32751, 32752; MetaNetX MNXR96693

60. Chitobiose transport via diffusion (extracellular to periplasm)
   N,N'-diacetylchitobiose [extracellular space] <-> N,N'-diacetylchitobiose [periplasm]
   Genes: k141_34_9 or k141_50_61 or k141_51_12 or k141_56_62 or k141_68_37
   MetaNetX MNXR138171

61. Citrate transport via diffusion (extracellular to periplasm)
   Citrate [extracellular space] <-> Citrate [periplasm]
   Genes: k141_34_9 or k141_51_12 or k141_56_62 or k141_68_37
   Rhea 33183, 33184; MetaNetX MNXR96756

62. Cellobiose transport transport via diffusion extracellular to periplasm
   Cellobiose [extracellular space] <-> Cellobiose [periplasm]
   Genes: k141_34_9 or k141_51_12 or k141_56_62 or k141_68_37
   MetaNetX MNXR96760

63. Chloride (Cl-1) transport via diffusion (extracellular to periplasm)
   Chloride [extracellular space] <-> Chloride [periplasm]
   Genes: k141_34_9 or k141_51_12 or k141_56_62 or k141_68_37
   Rhea 29823, 29824; MetaNetX MNXR96797

64. CMP transport via diffusion (extracellular to periplasm)
   CMP [extracellular space] <-> CMP [periplasm]
   Genes: k141_34_9 or k141_51_12 or k141_56_62 or k141_68_37
   MetaNetX MNXR96806

65. Chloramphenicol transport via diffusion (extracellular to periplasm)
   Chloramphenicol [extracellular space] <-> Chloramphenicol [periplasm]
   Genes: k141_34_9 or k141_51_12 or k141_56_62 or k141_68_37
   Rhea 35287, 35288; MetaNetX MNXR96808

66. CO2 transport via diffusion (extracellular to periplasm)
   CO2 [extracellular space] <-> CO2 [periplasm]
   Genes: k141_34_9 or k141_51_12 or k141_56_62 or k141_68_37 (can also be spontaneous)
   MetaNetX MNXR96810

67. Cobalt (Co+2) transport via diffusion (extracellular to periplasm)
   Co2+ [extracellular space] <-> Co2+ [periplasm]
   Genes: k141_34_9 or k141_51_12 or k141_56_62 or k141_68_37
   Rhea 28578, 28579; MetaNetX MNXR96821

68. L-carnitine transport via diffusion (extracellular to periplasm)
   L-Carnitine [extracellular space] <-> L-Carnitine [periplasm]
   Genes: k141_34_9 or k141_51_12 or k141_56_62 or k141_68_37
   Rhea 34959, 34960; MetaNetX MNXR96906

69. Cytosine transport via diffusion (extracellular to periplasm)
   Cytosine [extracellular space] <-> Cytosine [periplasm]
   Genes: k141_34_9 or k141_51_12 or k141_56_62 or k141_68_37
   MetaNetX MNXR96928

70. Copper (Cu+2) transport via diffusion (extracellular to periplasm)
   Copper [extracellular space] <-> Copper [periplasm]
   Genes: k141_34_9 or k141_51_12 or k141_56_62 or k141_68_37
   Rhea 28703, 28704; MetaNetX MNXR96951

71. Copper (Cu+1) transport via diffusion (extracellular to periplasm)
   Cu+ [extracellular space] <-> Cu+ [periplasm]
   Genes: k141_34_9 or k141_51_12 or k141_56_62 or k141_68_37
   MetaNetX MNXR96954

72. Cyanide transport via diffusion (extracellular to periplasm)
   Hydrogen cyanide [extracellular space] <-> Hydrogen cyanide [periplasm]
   Genes: k141_34_9 or k141_51_12 or k141_56_62 or k141_68_37
   MetaNetX MNXR96957

73. Cyanate transport via diffusion (extracellular to periplasm)
   Cyanate [extracellular space] <-> Cyanate [periplasm]
   Genes: k141_34_9 or k141_51_12 or k141_56_62 or k141_68_37
   MetaNetX MNXR96963

74. D-cysteine transport via diffusion (extracellular to periplasm)
   D-Cysteine [extracellular space] <-> D-Cysteine [periplasm]
   Genes: k141_34_9 or k141_51_12 or k141_56_62 or k141_68_37
   MetaNetX MNXR96997

75. L-cysteine transport via diffusion (extracellular to periplasm)
   L-Cysteine [extracellular space] <-> L-Cysteine [periplasm]
   Genes: k141_34_9 or k141_51_12 or k141_56_62 or k141_68_37
   Rhea 29655, 29656; MetaNetX MNXR97029

76. Cytidine transport via diffusion (extracellular to periplasm)
   Cytidine [extracellular space] <-> Cytidine [periplasm]
   Genes: k141_34_9 or k141_51_12 or k141_56_62 or k141_68_37
   MetaNetX MNXR97043

77. D-Alanine transport via diffusion (extracellular to periplasm)
   D-Alanine [extracellular space] <-> D-Alanine [periplasm]
   Genes: k141_34_9 or k141_51_12 or k141_56_62 or k141_68_37
   MetaNetX MNXR95702

78. DAMP transport via diffusion (extracellular to periplasm)
   DAMP [extracellular space] <-> DAMP [periplasm]
   Genes: k141_34_9 or k141_51_12 or k141_56_62 or k141_68_37
   MetaNetX MNXR97136

79. 1,5-Diaminopentane transport via diffusion (extracellular to periplasm)
   1,5-Diaminopentane [extracellular space] <-> 1,5-Diaminopentane [periplasm]
   Genes: k141_34_9 or k141_51_12 or k141_56_62 or k141_68_37
   MetaNetX MNXR97147

80. D-arabinose transport via diffusion (extracellular to periplasm)
   D Arabinose [extracellular space] <-> D Arabinose [periplasm]
   Genes: k141_34_9 or k141_51_12 or k141_56_62 or k141_68_37
   MetaNetX MNXR95912

81. Decanoate transport via diffusion (extracellular to periplasm)
   Decanoate (n-C10:0) [extracellular space] <-> Decanoate (n-C10:0) [periplasm]
   Genes: k141_34_9 or k141_51_12 or k141_56_62 or k141_68_37
   MetaNetX MNXR97181

82. DCMP transport via diffusion (extracellular to periplasm)
   DCMP [extracellular space] <-> DCMP [periplasm]
   Genes: k141_34_9 or k141_51_12 or k141_56_62 or k141_68_37
   MetaNetX MNXR97186

83. 2-dehydro-3-deoxy-D-gluconate transport via diffusion (extracellular to periplasm)
   2-Dehydro-3-deoxy-D-gluconate [extracellular space] <-> 2-Dehydro-3-deoxy-D-gluconate [periplasm]
   Genes: k141_34_9 or k141_51_12 or k141_56_62 or k141_68_37
   MetaNetX MNXR138208

84. DGMP transport via diffusion (extracellular to periplasm)
   DGMP [extracellular space] <-> DGMP [periplasm]
   Genes: k141_34_9 or k141_51_12 or k141_56_62 or k141_68_37
   MetaNetX MNXR97322

85. Deoxyguanosine transport via diffusion (extracellular to periplasm)
   Deoxyguanosine [extracellular space] <-> Deoxyguanosine [periplasm]
   Genes: k141_34_9 or k141_51_12 or k141_56_62 or k141_68_37
   MetaNetX MNXR97324

86. Dihydroxyacetone transport via diffusion (extracellular to periplasm)
   Dihydroxyacetone [extracellular space] <-> Dihydroxyacetone [periplasm]
   Genes: k141_34_9 or k141_51_12 or k141_56_62 or k141_68_37
   MetaNetX MNXR97367

87. DIMP transport via diffusion (extracellular to periplasm)
   DIMP C10H12N4O7P [extracellular space] <-> DIMP C10H12N4O7P [periplasm]
   Genes: k141_34_9 or k141_51_12 or k141_56_62 or k141_68_37
   MetaNetX MNXR97463

88. Deoxyinosine transport via diffusion (extracellular to periplasm)
   Deoxyinosine [extracellular space] <-> Deoxyinosine [periplasm]
   Genes: k141_34_9 or k141_51_12 or k141_56_62 or k141_68_37
   MetaNetX MNXR97466

89. Dimethyl sulfoxide transport via diffusion (extracellular to periplasm)
   Dimethyl sulfoxide [extracellular space] <-> Dimethyl sulfoxide [periplasm]
   Genes: k141_34_9 or k141_51_12 or k141_56_62 or k141_68_37
   Rhea 29699, 29700; MetaNetX MNXR97533

90. Dimethyl sulfide transport via diffusion (extracellular to periplasm)
   Dimethyl sulfide [extracellular space] <-> Dimethyl sulfide [periplasm]
   Genes: k141_34_9 or k141_51_12 or k141_56_62 or k141_68_37
   MetaNetX MNXR97534

91. Dopamine transport via diffusion (extracellular to periplasm)
   Dopamine [extracellular space] <-> Dopamine [periplasm]
   Genes: k141_34_9 or k141_51_12 or k141_56_62 or k141_68_37
   MetaNetX MNXR97758

92. Doxorubicin transport via diffusion (extracellular to periplasm)
   Doxorubicin [extracellular space] <-> Doxorubicin [periplasm]
   Genes: k141_34_9 or k141_51_12 or k141_56_62 or k141_68_37
   Rhea 35079, 35080; MetaNetX MNXR97760

93. Deoxyribose transport via diffusion extracellular to periplasm
   Deoxyribose [extracellular space] <-> Deoxyribose [periplasm]
   Genes: k141_34_9 or k141_51_12 or k141_56_62 or k141_68_37
   MetaNetX MNXR97783

94. D-serine transport via diffusion (extracellular to periplasm)
   D-Serine [extracellular space] <-> D-Serine [periplasm]
   Genes: k141_34_9 or k141_51_12 or k141_56_62 or k141_68_37
   Rhea 29455, 29456; MetaNetX MNXR97799

95. DTMP transport via diffusion (extracellular to periplasm)
   DTMP [extracellular space] <-> DTMP [periplasm]
   Genes: k141_34_9 or k141_51_12 or k141_56_62 or k141_68_37
   MetaNetX MNXR97806

96. DUMP transport via diffusion (extracellular to periplasm)
   DUMP [extracellular space] <-> DUMP [periplasm]
   Genes: k141_34_9 or k141_51_12 or k141_56_62 or k141_68_37
   MetaNetX MNXR97813

97. D-lactate transport via diffusion (extracellular to periplasm)
   D-Lactate [extracellular space] <-> D-Lactate [periplasm]
   Genes: k141_34_9 or k141_51_12 or k141_56_62 or k141_68_37
   MetaNetX MNXR97840

98. Ethanolamine transport via diffusion (extracellular)
   Ethanolamine [extracellular space] <-> Ethanolamine [periplasm]
   Genes: k141_34_9 or k141_51_12 or k141_56_62 or k141_68_37
   Rhea 32747, 32748; MetaNetX MNXR97974

99. Ethanesulfonate transport via diffusion (extracellular to periplasm)
   Ethanesulfonate [extracellular space] <-> Ethanesulfonate [periplasm]
   Genes: k141_34_9 or k141_51_12 or k141_56_62 or k141_68_37
   MetaNetX MNXR97978

100. Ethanol transport via diffusion (extracellular to periplasm)
   Ethanol [extracellular space] <-> Ethanol [periplasm]
   Genes: k141_34_9 or k141_51_12 or k141_56_62 or k141_68_37
   Rhea 35267, 35268; MetaNetX MNXR97980

101. Fructose 6-phosphate transport via diffusion (extracellular to periplasm)
   D-Fructose 6-phosphate [extracellular space] <-> D-Fructose 6-phosphate [periplasm]
   Genes: k141_34_9 or k141_51_12 or k141_56_62 or k141_68_37
   MetaNetX MNXR99076

102. Formaldehyde transport via diffusion (extracellular to periplasm)
   Formaldehyde [extracellular space] <-> Formaldehyde [periplasm]
   Genes: k141_34_9 or k141_51_12 or k141_56_62 or k141_68_37
   MetaNetX MNXR99238

103. Iron (II) transport via diffusion (extracellular to periplasm)
   Fe2+ [extracellular space] <-> Fe2+ [periplasm]
   Genes: k141_25_130 or k141_34_9 or k141_51_12 or k141_56_62 or k141_68_37
   Rhea 28486, 28487; MetaNetX MNXR99505

104. Iron (III) transport via diffusion (extracellular to periplasm)
   Iron (Fe3+) [extracellular space] <-> Iron (Fe3+) [periplasm]
   Genes: k141_34_9 or k141_51_12 or k141_56_62 or k141_68_37
   Rhea 34971, 34972; MetaNetX MNXR99522

105. Formamide transport via diffusion extracellular to periplasm
   Formamide [extracellular space] <-> Formamide [periplasm]
   Genes: k141_34_9 or k141_51_12 or k141_56_62 or k141_68_37
   MetaNetX MNXR99611

106. Formate transport via diffusion (extracellular to periplasm)
   Formate [extracellular space] <-> Formate [periplasm]
   Genes: k141_34_9 or k141_51_12 or k141_56_62 or k141_68_37
   Rhea 29679, 29680; MetaNetX MNXR99620

107. D-fructuronate transport via diffusion (extracellular)
   D-Fructuronate [extracellular space] <-> D-Fructuronate [periplasm]
   Genes: k141_34_9 or k141_51_12 or k141_56_62 or k141_68_37
   MetaNetX MNXR99659

108. D-fructose transport via diffusion (extracellular to periplasm)
   D-Fructose [extracellular space] <-> D-Fructose [periplasm]
   Genes: k141_34_9 or k141_51_12 or k141_56_62 or k141_68_37
   MetaNetX MNXR99663

109. L-fucose transport via diffusion (extracellular to periplasm)
   L-Fucose [extracellular space] <-> L-Fucose [periplasm]
   Genes: k141_34_9 or k141_51_12 or k141_56_62 or k141_68_37
   MetaNetX MNXR99704

110. Fumarate transport via diffusion (extracellular to periplasm)
   Fumarate [extracellular space] <-> Fumarate [periplasm]
   Genes: k141_34_9 or k141_51_12 or k141_56_62 or k141_68_37
   MetaNetX MNXR99715

111. Fusidic acid transport via diffusion (extracellular to periplasm)
   Fusidic acid [extracellular space] <-> Fusidic acid [periplasm]
   Genes: k141_34_9 or k141_51_12 or k141_56_62 or k141_68_37
   Rhea 35103, 35104; MetaNetX MNXR99717

112. D-glucose 1-phosphate transport via diffusion
   D-Glucose 1-phosphate [extracellular space] <-> D-Glucose 1-phosphate [periplasm]
   Genes: k141_34_9 or k141_51_12 or k141_56_62 or k141_68_37
   MetaNetX MNXR99849

113. Glycero-3-phosphocholine transport via diffusion (extracellular to periplasm)
   Sn-Glycero-3-phosphocholine [extracellular space] <-> Sn-Glycero-3-phosphocholine [periplasm]
   Genes: k141_34_9 or k141_51_12 or k141_56_62 or k141_68_37
   Rhea 32911, 32912; MetaNetX MNXR99874

114. Glycero-3-phosphoethanolamine transport via diffusion (extracellular to periplasm)
   Sn-Glycero-3-phosphoethanolamine [extracellular space] <-> Sn-Glycero-3-phosphoethanolamine [periplasm]
   Genes: k141_34_9 or k141_51_12 or k141_56_62 or k141_68_37
   MetaNetX MNXR99884

115. Glycerophoglycerol transport via diffusion (extracellular to periplasm)
   Glycerophosphoglycerol [extracellular space] <-> Glycerophosphoglycerol [periplasm]
   Genes: k141_34_9 or k141_51_12 or k141_56_62 or k141_68_37
   MetaNetX MNXR99886

116. Glycero-3-phospho-1-inositol transport via diffusion (extracellular to periplasm)
   Sn-Glycero-3-phospho-1-inositol [extracellular space] <-> Sn-Glycero-3-phospho-1-inositol [periplasm]
   Genes: k141_34_9 or k141_51_12 or k141_56_62 or k141_68_37
   Rhea 32915, 32916; MetaNetX MNXR99888

117. Glycerophosphserine transport via diffusion (extracellular to periplasm)
   Glycerophosphoserine [extracellular space] <-> Glycerophosphoserine [periplasm]
   Genes: k141_34_9 or k141_51_12 or k141_56_62 or k141_68_37
   MetaNetX MNXR99893

118. Glucose 6-phosphate transport via diffusion (extracellular to periplasm)
   D-Glucose 6-phosphate [extracellular space] <-> D-Glucose 6-phosphate [periplasm]
   Genes: k141_34_9 or k141_51_12 or k141_56_62 or k141_68_37
   MetaNetX MNXR99915

119. D-galactose 1-phosphate transport via diffusion (extracellular to periplasm)
   Alpha-D-Galactose 1-phosphate [extracellular space] <-> Alpha-D-Galactose 1-phosphate [periplasm]
   Genes: k141_34_9 or k141_51_12 or k141_56_62 or k141_68_37
   MetaNetX MNXR99923

120. D Galactosamine transport transport via diffusion extracellular to periplasm
   D Galactosamine C6H13NO5 [extracellular space] <-> D Galactosamine C6H13NO5 [periplasm]
   Genes: k141_34_9 or k141_51_12 or k141_56_62 or k141_68_37
   MetaNetX MNXR99933

121. Beta D-galactose transport via diffusion (extracellular to periplasm)
   Beta D-Galactose [extracellular space] <-> Beta D-Galactose [periplasm]
   Genes: k141_34_9 or k141_51_12 or k141_56_62 or k141_68_37
   MetaNetX MNXR99953

122. L-galactonate transport via diffusion (extracellular to periplasm)
   L-Galactonate [extracellular space] <-> L-Galactonate [periplasm]
   Genes: k141_34_9 or k141_51_12 or k141_56_62 or k141_68_37
   MetaNetX MNXR99959

123. D-galactonate transport via diffusion (extracellular to periplasm)
   D-Galactonate [extracellular space] <-> D-Galactonate [periplasm]
   Genes: k141_34_9 or k141_51_12 or k141_56_62 or k141_68_37
   MetaNetX MNXR99961

124. D-galactarte transport via diffusion (extracellular to periplasm)
   D-Galactarate [extracellular space] <-> D-Galactarate [periplasm]
   Genes: k141_34_9 or k141_51_12 or k141_56_62 or k141_68_37
   Rhea 28478, 28479; MetaNetX MNXR99963

125. Galactitol transport via diffusion (extracellular to periplasm)
   Galactitol [extracellular space] <-> Galactitol [periplasm]
   Genes: k141_34_9 or k141_51_12 or k141_56_62 or k141_68_37
   Rhea 33143, 33144; MetaNetX MNXR100019

126. D-galacturonate transport via diffusion (extracellular to periplasm)
   D-Galacturonate [extracellular space] <-> D-Galacturonate [periplasm]
   Genes: k141_34_9 or k141_51_12 or k141_56_62 or k141_68_37
   MetaNetX MNXR100021

127. D-galactose transport via diffusion (extracellular to periplasm)
   D-Galactose [extracellular space] <-> D-Galactose [periplasm]
   Genes: k141_34_9 or k141_51_12 or k141_56_62 or k141_68_37
   Rhea 34915, 34916; MetaNetX MNXR100025

128. D-glucosamine 6-phosphate transport via diffusion (extracellular to periplasm)
   D-Glucosamine 6-phosphate [extracellular space] <-> D-Glucosamine 6-phosphate [periplasm]
   Genes: k141_34_9 or k141_51_12 or k141_56_62 or k141_68_37
   MetaNetX MNXR100031

129. D-glucosamine transport via diffusion (extracellular to periplasm)
   D-Glucosamine [extracellular space] <-> D-Glucosamine [periplasm]
   Genes: k141_34_9 or k141_51_12 or k141_56_62 or k141_68_37
   MetaNetX MNXR100035

130. Gamma-butyrobetaine transport via diffusion (extracellular to periplasm)
   Gamma-butyrobetaine [extracellular space] <-> Gamma-butyrobetaine [periplasm]
   Genes: k141_34_9 or k141_51_12 or k141_56_62 or k141_68_37
   Rhea 32835, 32836; MetaNetX MNXR100053

131. GDP transport via diffusion (extracellular to periplasm)
   GDP [extracellular space] <-> GDP [periplasm]
   Genes: k141_34_9 or k141_51_12 or k141_56_62 or k141_68_37
   MetaNetX MNXR100096

132. D-gluconate transport via diffusion (extracellular to periplasm)
   D-Gluconate [extracellular space] <-> D-Gluconate [periplasm]
   Genes: k141_34_9 or k141_51_12 or k141_56_62 or k141_68_37
   MetaNetX MNXR100210

133. D-glucarate transport via diffusion (extracellular to periplasm)
   D-Glucarate [extracellular space] <-> D-Glucarate [periplasm]
   Genes: k141_34_9 or k141_51_12 or k141_56_62 or k141_68_37
   Rhea 28474, 28475; MetaNetX MNXR100222

134. D-glucuronate 1-phosphate transport via diffusion (extracellular to periplasm)
   D-Glucuronate 1-phosphate [extracellular space] <-> D-Glucuronate 1-phosphate [periplasm]
   Genes: k141_34_9 or k141_51_12 or k141_56_62 or k141_68_37
   MetaNetX MNXR100231

135. D-glucuronat transport via diffusion (extracellular to periplasm)
   D-Glucuronate [extracellular space] <-> D-Glucuronate [periplasm]
   Genes: k141_34_9 or k141_51_12 or k141_56_62 or k141_68_37
   MetaNetX MNXR100235

136. Glucose transport via diffusion (extracellular to periplasm)
   D-Glucose [extracellular space] <-> D-Glucose [periplasm]
   Genes: k141_34_9 or k141_51_12 or k141_56_62 or k141_68_37
   MetaNetX MNXR100188

137. L-glutamine transport via diffusion (extracellular to periplasm)
   L-Glutamine [extracellular space] <-> L-Glutamine [periplasm]
   Genes: k141_34_9 or k141_51_12 or k141_56_62 or k141_68_37
   MetaNetX MNXR100259

138. L-glutamate transport via diffusion (extracellular to periplasm)
   L-Glutamate [extracellular space] <-> L-Glutamate [periplasm]
   Genes: k141_34_9 or k141_51_12 or k141_56_62 or k141_68_37
   MetaNetX MNXR100301

139. Glyceraldehyde transport via diffusion (extracellular to periplasm)
   D-Glyceraldehyde [extracellular space] <-> D-Glyceraldehyde [periplasm]
   Genes: k141_34_9 or k141_51_12 or k141_56_62 or k141_68_37
   MetaNetX MNXR100311

Subsystem: Transport, Outer Membrane Porin